A KEGG organism pathway
Organism: Candidatus Sulfidibacterium hydrothermale (Prokaryotes > Bacteria > Bacteroidota > Sulfidibacterium) (part 6 of 6)
Genes are placed on KEGG's reference pathway by orthology. The organism may not use every step.

## Further reactions
- Maltose <=> alpha,alpha-Trehalose (R01557, EC 5.4.99.16). Catalysed by maltose alpha-D-glucosyltransferase / alpha-amylase: LA303_03755.
- Tetrahydrobiopterin <=> 7,8-Dihydrobiopterin. Tetrahydrobiopterin + NADP+ <=> 7,8-Dihydrobiopterin + NADPH + H+ (R11765, EC 1.5.1.3). Catalysed by dihydrofolate reductase: LA303_04835.
- O-Acetyl-L-serine <=> S-Sulfo-L-cysteine. O-Acetyl-L-serine + Thiosulfate <=> S-Sulfo-L-cysteine + Acetate (R03132, EC 2.5.1.144). Catalysed by S-sulfo-L-cysteine synthase (O-acetyl-L-serine-dependent): LA303_12030.
- Naringenin <=> Naringenin 7-O-beta-D-glucoside. Naringenin 7-O-beta-D-glucoside + H2O <=> Naringenin + beta-D-Glucose (R13081, EC 3.2.1.21). Catalysed by beta-glucosidase: LA303_00720, LA303_05325, LA303_07255; beta-glucosidase: LA303_08535.
- (S)-4-Hydroxymandelonitrile <=> Dhurrin. Dhurrin + H2O <=> (S)-4-Hydroxymandelonitrile + beta-D-Glucose (R10035, EC 3.2.1.21). Catalysed by beta-glucosidase: LA303_00720, LA303_05325, LA303_07255; beta-glucosidase: LA303_08535.
- Molybdoenzyme molybdenum cofactor <=> Guanylyl molybdenum cofactor. Molybdoenzyme molybdenum cofactor + GTP <=> Guanylyl molybdenum cofactor + Diphosphate (R11581, EC 2.7.7.77). Catalysed by molybdenum cofactor guanylyltransferase: LA303_01390.
- Molybdoenzyme molybdenum cofactor <=> Cytidylyl molybdenum cofactor. Molybdoenzyme molybdenum cofactor + CTP <=> Cytidylyl molybdenum cofactor + Diphosphate (R11582, EC 2.7.7.76). Catalysed by molybdenum cofactor cytidylyltransferase: LA303_01610.
- 5-Oxoproline <=> L-Glutamate. ATP + 5-Oxoproline + 2 H2O <=> ADP + Orthophosphate + L-Glutamate (R00251, EC 3.5.2.9). Catalysed by 5-oxoprolinase (ATP-hydrolysing): LA303_04355.
- Propanoate <=> Propanoyl-CoA. ATP + Propanoate + CoA <=> ADP + Orthophosphate + Propanoyl-CoA (R00920, EC 6.2.1.13). Catalysed by acetate---CoA ligase (ADP-forming): LA303_11640.
- Propanoate <=> Propanoyl-CoA. ATP + Propanoate + CoA <=> AMP + Diphosphate + Propanoyl-CoA (R00925, EC 6.2.1.1). Catalysed by acetyl-CoA synthetase: acs, LA303_01960.
- Propanoate <=> Propanoyl phosphate. ATP + Propanoate <=> ADP + Propanoyl phosphate (R01353, EC 2.7.2.1). Catalysed by acetate kinase: LA303_10510.
- D-Tagatose 6-phosphate <=> D-Tagatose 1,6-bisphosphate. D-Tagatose 6-phosphate + ATP <=> D-Tagatose 1,6-bisphosphate + ADP (R03236, EC 2.7.1.11). Catalysed by ATP-dependent phosphofructokinase / diphosphate-dependent phosphofructokinase: LA303_02740, LA303_05285, LA303_13285.
- myo-Inositol 4-phosphate <=> myo-Inositol. myo-Inositol 4-phosphate + H2O <=> myo-Inositol + Orthophosphate (R01186, EC 3.1.3.25). Catalysed by myo-inositol-1(or 4)-monophosphatase: LA303_07665.
- 4-Aminobutyraldehyde <=> 4-Aminobutanoate. 4-Aminobutyraldehyde + NADP+ + H2O <=> 4-Aminobutanoate + NADPH + H+ (R01986, EC 1.2.1.3). Catalysed by aldehyde dehydrogenase (NAD+): LA303_10440.
- 4-Aminobutyraldehyde <=> 4-Aminobutanoate. 4-Aminobutyraldehyde + NAD+ + H2O <=> 4-Aminobutanoate + NADH + H+ (R02549, EC 1.2.1.3). Catalysed by aldehyde dehydrogenase (NAD+): LA303_10440.
- Putrescine <=> N-Acetylputrescine. Acetyl-CoA + Putrescine <=> CoA + N-Acetylputrescine (R01154, EC 2.3.1.57). Catalysed by diamine N-acetyltransferase: LA303_03130.
- N1-(3-Aminopropyl)agmatine <=> Spermidine. N1-(3-Aminopropyl)agmatine + H2O <=> Spermidine + Urea (R10347, EC 3.5.3.24). Catalysed by N1-aminopropylagmatine ureohydrolase: speB (LA303_12095).
- 3,4-Dihydroxymandelaldehyde <=> 3,4-Dihydroxyphenylethyleneglycol. 3,4-Dihydroxyphenylethyleneglycol + NAD+ <=> 3,4-Dihydroxymandelaldehyde + NADH + H+ (R04880, EC 1.1.1.1). Catalysed by alcohol dehydrogenase: LA303_08710.
- L-Glutamate 5-semialdehyde <=> L-Glutamate. L-Glutamate 5-semialdehyde + NAD+ + H2O <=> L-Glutamate + NADH + H+ (R00245, EC 1.2.1.88). Catalysed by 1-pyrroline-5-carboxylate dehydrogenase: pruA.
- 3'-Phosphoadenylyl sulfate <=> Adenylyl sulfate. 3'-Phosphoadenylyl sulfate + H2O <=> Adenylyl sulfate + Orthophosphate (R00508, EC 3.1.3.7). Catalysed by 3'(2'), 5'-bisphosphate nucleotidase: cysQ (LA303_00470); bifunctional oligoribonuclease and PAP phosphatase NrnA: LA303_06260.
- Raffinose <=> Sucrose. Raffinose + H2O <=> D-Galactose + Sucrose (R01103, EC 3.2.1.22). Catalysed by alpha-galactosidase: LA303_04970.
- Melibiose <=> D-Glucose. Melibiose + H2O <=> D-Galactose + D-Glucose (R01101, EC 3.2.1.22). Catalysed by alpha-galactosidase: LA303_04970.
- D-Gal alpha 1->6D-Gal alpha 1->6D-Glucose <=> D-Galactose. D-Gal alpha 1->6D-Gal alpha 1->6D-Glucose + H2O <=> D-Galactose + Melibiose (R05549, EC 3.2.1.22). Catalysed by alpha-galactosidase: LA303_04970.
- Raffinose <=> Stachyose. Stachyose + H2O <=> Raffinose + D-Galactose (R03634, EC 3.2.1.22). Catalysed by alpha-galactosidase: LA303_04970.
- sn-Glycerol 3-phosphate <=> Glycerone phosphate. sn-Glycerol 3-phosphate + NAD+ <=> Glycerone phosphate + NADH + H+ (R00842, EC 1.1.1.94). Catalysed by glycerol-3-phosphate dehydrogenase (NAD(P)+): LA303_09600.
- sn-Glycerol 3-phosphate <=> Glycerone phosphate. sn-Glycerol 3-phosphate + NADP+ <=> Glycerone phosphate + NADPH + H+ (R00844, EC 1.1.1.94). Catalysed by glycerol-3-phosphate dehydrogenase (NAD(P)+): LA303_09600.
- sn-Glycerol 3-phosphate <=> Glycerol. ATP + Glycerol <=> ADP + sn-Glycerol 3-phosphate (R00847, EC 2.7.1.30). Catalysed by glycerol kinase: glpK (LA303_03075).
- sn-Glycerol 3-phosphate <=> Glycerone phosphate. sn-Glycerol 3-phosphate + FAD <=> Glycerone phosphate + FADH2 (R00848, EC 1.1.5.3). Catalysed by glycerol-3-phosphate dehydrogenase: LA303_03080.
- 1,2-Diacyl-sn-glycerol <=> Phosphatidate. ATP + 1,2-Diacyl-sn-glycerol <=> ADP + Phosphatidate (R02240, EC 2.7.1.107). Catalysed by diacylglycerol kinase (ATP): LA303_04235.
- N-Acetyl-D-glucosamine 6-phosphate <=> N-Acetylmuramic acid 6-phosphate. (R)-Lactate + N-Acetyl-D-glucosamine 6-phosphate <=> N-Acetylmuramic acid 6-phosphate + H2O (R08555, EC 4.2.1.126). Catalysed by N-acetylmuramic acid 6-phosphate etherase: LA303_01040.
- Lactosylceramide <=> Globotriaosylceramide. H2O + Globotriaosylceramide <=> D-Galactose + Lactosylceramide (R05961, EC 3.2.1.22). Catalysed by alpha-galactosidase: LA303_04970.
- Globotriaosylceramide <=> Globoside. H2O + Globoside <=> N-Acetyl-D-galactosamine + Globotriaosylceramide (R05963, EC 3.2.1.52). Catalysed by hexosaminidase: LA303_05800.
- GM3 <=> GM2. GM2 + H2O <=> GM3 + N-Acetyl-D-galactosamine (R06004, EC 3.2.1.52). Catalysed by hexosaminidase: LA303_05800.
- Phosphatidylglycerophosphate <=> Phosphatidylglycerol. Phosphatidylglycerophosphate + H2O <=> Phosphatidylglycerol + Orthophosphate (R02029, EC 3.1.3.27). Catalysed by phosphatidylglycerophosphatase A: LA303_05555.
- Cardiolipin <=> Phosphatidylglycerol. 2 Phosphatidylglycerol <=> Cardiolipin + Glycerol (R07390, EC 2.7.8.-). Catalysed by cardiolipin synthase A/B: LA303_08400.
- D-Glucose 6-phosphate <=> D-Glucose. ATP + D-Glucose <=> ADP + D-Glucose 6-phosphate (R00299, EC 2.7.1.2). Catalysed by glucokinase: LA303_00690, LA303_00695, LA303_02735, LA303_10410.
- D-Glucose 6-phosphate <=> D-Fructose 6-phosphate (R00771, EC 5.3.1.9). Catalysed by glucose-6-phosphate isomerase: LA303_12900.
- D-Glucose 6-phosphate <=> 1D-myo-Inositol 3-phosphate (R07324, EC 5.5.1.4). Catalysed by myo-inositol-1-phosphate synthase: LA303_05560.
- Lactosylceramide sulfate <=> Gangliotriaosylceramide-II3 sulfate. Gangliotriaosylceramide-II3 sulfate + H2O <=> Lactosylceramide sulfate + N-Acetyl-D-galactosamine (R12963, EC 3.2.1.52). Catalysed by hexosaminidase: LA303_05800.
- Glutathione <=> Cys-Gly. Glutathione + H2O <=> Cys-Gly + L-Glutamate (R00494, EC 3.4.19.13). Catalysed by gamma-glutamyltranspeptidase / glutathione hydrolase: ggt (LA303_11155).
- Cys-Gly <=> Glycine + L-Cysteine. Cys-Gly + H2O <=> L-Cysteine + Glycine (R00899, EC 3.4.11.1, 3.4.13.-). Catalysed by leucyl aminopeptidase: LA303_01450; dipeptidase D: LA303_06455, LA303_11690.
- Glutathione <=> (5-L-Glutamyl)-L-amino acid. Glutathione + L-Amino acid <=> Cys-Gly + (5-L-Glutamyl)-L-amino acid (R01262, EC 2.3.2.2). Catalysed by gamma-glutamyltranspeptidase / glutathione hydrolase: ggt.
- R-S-Glutathione <=> R-S-Cysteinylglycine. R-S-Glutathione + H2O <=> R-S-Cysteinylglycine + L-Glutamate (R03916, EC 2.3.2.2). Catalysed by gamma-glutamyltranspeptidase / glutathione hydrolase: ggt.
- R-S-Cysteinylglycine <=> S-Substituted L-cysteine. R-S-Cysteinylglycine + H2O <=> S-Substituted L-cysteine + Glycine (R04951, EC 3.4.11.1, 3.4.13.-). Catalysed by leucyl aminopeptidase: LA303_01450; dipeptidase D: LA303_06455, LA303_11690.
- Nitroalkane <=> Nitrite. Ethylnitronate + Oxygen + Reduced FMN <=> Acetaldehyde + Nitrite + FMN + H2O (R00025, EC 1.13.12.16). Catalysed by nitronate monooxygenase: LA303_01005.
- L-Asparagine <=> L-Aspartate. L-Asparagine + H2O <=> L-Aspartate + Ammonia (R00485, EC 3.5.1.1). Catalysed by L-asparaginase: LA303_13110.
- L-Asparagine <=> L-Aspartate. ATP + L-Aspartate + L-Glutamine + H2O <=> AMP + Diphosphate + L-Asparagine + L-Glutamate (R00578, EC 6.3.5.4). Catalysed by asparagine synthase (glutamine-hydrolysing): asnB (LA303_01275), asnB (LA303_09570).
- ITP <=> IMP. ITP + H2O <=> IMP + Diphosphate (R00720, EC 3.6.1.66). Catalysed by XTP/dITP diphosphohydrolase: LA303_03705.
- ITP <=> IDP. ATP + IDP <=> ADP + ITP (R00722, EC 2.7.4.6). Catalysed by nucleoside-diphosphate kinase: LA303_08415.
- Ethanol <=> Acetaldehyde. Ethanol + NAD+ <=> Acetaldehyde + NADH + H+ (R00754, EC 1.1.1.1). Catalysed by alcohol dehydrogenase: LA303_08710.
- Dolichyl phosphate D-mannose <=> GDP-mannose + Dolichyl phosphate. GDP-mannose + Dolichyl phosphate <=> GDP + Dolichyl phosphate D-mannose (R01009, EC 2.4.1.83). Catalysed by dolichol-phosphate mannosyltransferase: LA303_10585.
- Butanoylphosphate <=> Butanoyl-CoA. Butanoyl-CoA + Orthophosphate <=> CoA + Butanoylphosphate (R01174, EC 2.3.1.19). Catalysed by phosphate butyryltransferase: LA303_02930.
- O-Acetyl-L-homoserine <=> L-Homocysteine. O-Acetyl-L-homoserine + Hydrogen sulfide <=> L-Homocysteine + Acetate (R01287, EC 2.5.1.49). Catalysed by O-acetylhomoserine (thiol)-lyase: LA303_10270.
- 2-Oxosuccinamate <=> Oxaloacetate. 2-Oxosuccinamate + H2O <=> Oxaloacetate + Ammonia (R00348, EC 3.5.1.3). Catalysed by omega-amidase: LA303_02070.
- Acyl-[acyl-carrier protein] <=> trans-2,3-Dehydroacyl-[acyl-carrier protein]. Acyl-[acyl-carrier protein] + NADP+ <=> trans-2,3-Dehydroacyl-[acyl-carrier protein] + NADPH + H+ (R01404, EC 1.3.1.10). Catalysed by enoyl-[acyl-carrier protein] reductase I: LA303_03700.
- Cob(I)alamin <=> Cobamide coenzyme. ATP + Cob(I)alamin <=> Triphosphate + Cobamide coenzyme (R01492, EC 2.5.1.17). Catalysed by cob(I)alamin adenosyltransferase: LA303_11940.
- Deoxycytidine <=> dCMP. dCMP + H2O <=> Deoxycytidine + Orthophosphate (R01664, EC 3.1.3.5). Catalysed by 5'/3'-nucleotidase: surE.
- Deoxycytidine <=> dCMP. ATP + Deoxycytidine <=> ADP + dCMP (R01666, EC 2.7.1.74). Catalysed by deoxyadenosine/deoxycytidine kinase: LA303_10545.
- Butanoylphosphate <=> Butanoic acid. ATP + Butanoic acid <=> ADP + Butanoylphosphate (R01688, EC 2.7.2.7). Catalysed by butyrate kinase: buk (LA303_02925), buk (LA303_05255).
- (R)-S-Lactoylglutathione <=> (R)-Lactate. (R)-S-Lactoylglutathione + H2O <=> Glutathione + (R)-Lactate (R01736, EC 3.1.2.6). Catalysed by hydroxyacylglutathione hydrolase: LA303_12280.
- O-Acetyl-L-homoserine <=> L-Homoserine. Acetyl-CoA + L-Homoserine <=> CoA + O-Acetyl-L-homoserine (R01776, EC 2.3.1.31). Catalysed by homoserine O-acetyltransferase/O-succinyltransferase: metX.
- D-Glucosamine <=> D-Glucosaminide. D-Glucosamine + D-Glucosaminide <=> D-Glucosaminide + H2O (R01966, EC 3.2.1.165). Catalysed by exo-1,4-beta-D-glucosaminidase: LA303_00705.
- O-Acetyl-L-homoserine <=> L-Homocysteine. O-Acetyl-L-homoserine + Thiosulfate + Thioredoxin + H+ <=> L-Homocysteine + Sulfite + Thioredoxin disulfide + Acetate (R02026). Catalysed by O-acetylhomoserine (thiol)-lyase: LA303_10270.
- Imidazole-4-acetaldehyde <=> Imidazole-4-acetate. Imidazole-4-acetaldehyde + NAD+ + H2O <=> Imidazole-4-acetate + NADH + H+ (R04065, EC 1.2.1.3). Catalysed by aldehyde dehydrogenase (NAD+): LA303_10440.
- Nicotinamide-beta-riboside <=> Nicotinamide. Nicotinamide-beta-riboside + Orthophosphate <=> Nicotinamide + alpha-D-Ribose 1-phosphate (R02294, EC 2.4.2.1). Catalysed by purine-nucleoside phosphorylase: LA303_08360, LA303_10030.
- Nicotinamide-beta-riboside <=> Nicotinamide D-ribonucleotide. Nicotinamide D-ribonucleotide + H2O <=> Nicotinamide-beta-riboside + Orthophosphate (R02323, EC 3.1.3.5). Catalysed by 5'/3'-nucleotidase: surE.
- Nicotinamide D-ribonucleotide <=> NAD+. ATP + Nicotinamide D-ribonucleotide <=> Diphosphate + NAD+ (R00137, EC 2.7.7.18). Catalysed by nicotinate-nucleotide adenylyltransferase: LA303_08375.
- Deoxycytidine <=> Deoxyuridine. Deoxycytidine + H2O <=> Deoxyuridine + Ammonia (R02485, EC 3.5.4.5). Catalysed by cytidine deaminase: cdd.
- Deoxyuridine <=> dUMP. ATP + Deoxyuridine <=> ADP + dUMP (R02099, EC 2.7.1.21). Catalysed by thymidine kinase: LA303_02005.
- Deoxyuridine <=> dUMP. dUMP + H2O <=> Deoxyuridine + Orthophosphate (R02102, EC 3.1.3.5). Catalysed by 5'/3'-nucleotidase: surE.
- Deoxyuridine <=> Uracil. Deoxyuridine + Orthophosphate <=> Uracil + 2-Deoxy-D-ribose 1-phosphate (R02484, EC 2.4.2.3, 2.4.2.1). Catalysed by uridine phosphorylase: LA303_00045; purine-nucleoside phosphorylase: LA303_08360, LA303_10030.
- beta-D-Fructose 6-phosphate <=> alpha-D-Glucose 6-phosphate. alpha-D-Glucose 6-phosphate <=> beta-D-Fructose 6-phosphate (R02740, EC 5.3.1.9). Catalysed by glucose-6-phosphate isomerase: LA303_12900.
- 2-Deoxy-D-ribose 5-phosphate <=> D-Glyceraldehyde 3-phosphate. 2-Deoxy-D-ribose 5-phosphate <=> D-Glyceraldehyde 3-phosphate + Acetaldehyde (R01066, EC 4.1.2.4). Catalysed by deoxyribose-phosphate aldolase: deoC (LA303_01915).
- 3-Oxoacyl-[acyl-carrier protein] <=> (3R)-3-Hydroxyacyl-[acyl-carrier protein]. (3R)-3-Hydroxyacyl-[acyl-carrier protein] + NADP+ <=> 3-Oxoacyl-[acyl-carrier protein] + NADPH + H+ (R02767, EC 1.1.1.100). Catalysed by 3-oxoacyl-[acyl-carrier protein] reductase: fabG.
- UDP-N-acetylmuramoyl-L-alanine <=> UDP-N-acetylmuramoyl-L-alanyl-D-glutamate. ATP + UDP-N-acetylmuramoyl-L-alanine + D-Glutamate <=> ADP + Orthophosphate + UDP-N-acetylmuramoyl-L-alanyl-D-glutamate (R02783, EC 6.3.2.9). Catalysed by UDP-N-acetylmuramoylalanine--D-glutamate ligase: murD (LA303_03570), murD (LA303_08770).
- UDP-N-acetylmuramoyl-L-alanyl-gamma-D-glutamyl-L-lysine <=> UDPMurNAc(oyl-L-Ala-D-gamma-Glu-L-Lys-D-Ala-D-Ala). ATP + UDP-N-acetylmuramoyl-L-alanyl-gamma-D-glutamyl-L-lysine + D-Alanyl-D-alanine <=> ADP + Orthophosphate + UDPMurNAc(oyl-L-Ala-D-gamma-Glu-L-Lys-D-Ala-D-Ala) (R04573, EC 6.3.2.10). Catalysed by Alr-MurF fusion protein: LA303_04980; UDP-N-acetylmuramoyl-tripeptide--D-alanyl-D-alanine ligase: LA303_11485.
- UDPMurNAc(oyl-L-Ala-D-gamma-Glu-L-Lys-D-Ala-D-Ala) <=> MurAc(oyl-L-Ala-D-gamma-Glu-L-Lys-D-Ala-D-Ala)-diphospho-undecaprenol. UDPMurNAc(oyl-L-Ala-D-gamma-Glu-L-Lys-D-Ala-D-Ala) + di-trans,poly-cis-Undecaprenyl phosphate <=> UMP + MurAc(oyl-L-Ala-D-gamma-Glu-L-Lys-D-Ala-D-Ala)-diphospho-undecaprenol (R05629, EC 2.7.8.13). Catalysed by phospho-N-acetylmuramoyl-pentapeptide-transferase: mraY.
- MurAc(oyl-L-Ala-D-gamma-Glu-L-Lys-D-Ala-D-Ala)-diphospho-undecaprenol <=> Undecaprenyl-diphospho-N-acetylmuramoyl-(N-acetylglucosamine)-L-alanyl-gamma-D-glutamyl-L-lysyl-D-alanyl-D-alanine. MurAc(oyl-L-Ala-D-gamma-Glu-L-Lys-D-Ala-D-Ala)-diphospho-undecaprenol + UDP-N-acetyl-alpha-D-glucosamine <=> Undecaprenyl-diphospho-N-acetylmuramoyl-(N-acetylglucosamine)-L-alanyl-gamma-D-glutamyl-L-lysyl-D-alanyl-D-alanine + UDP (R05662, EC 2.4.1.227). Catalysed by UDP-N-acetylglucosamine--N-acetylmuramyl-(pentapeptide) pyrophosphoryl-undecaprenol N-acetylglucosamine transferase: murG.
- XTP <=> Xanthosine 5'-phosphate. XTP + H2O <=> Xanthosine 5'-phosphate + Diphosphate (R02720, EC 3.6.1.66). Catalysed by XTP/dITP diphosphohydrolase: LA303_03705.
- Pantetheine <=> Pantetheine 4'-phosphate. ATP + Pantetheine <=> ADP + Pantetheine 4'-phosphate (R02971, EC 2.7.1.33). Catalysed by type III pantothenate kinase: LA303_02515.
- Vinylacetyl-CoA <=> Crotonoyl-CoA (R03031, EC 5.3.3.3). Catalysed by 4-hydroxybutyryl-CoA dehydratase / vinylacetyl-CoA-Delta-isomerase: LA303_00675.
- UDP-N-acetylmuramoyl-L-alanine <=> UDP-N-acetylmuramate. ATP + UDP-N-acetylmuramate + L-Alanine <=> ADP + Orthophosphate + UDP-N-acetylmuramoyl-L-alanine (R03193, EC 6.3.2.8). Catalysed by UDP-N-acetylmuramate--alanine ligase: murC (LA303_03585).
- 4-Trimethylammoniobutanal <=> 4-Trimethylammoniobutanoate. 4-Trimethylammoniobutanal + NAD+ + H2O <=> 4-Trimethylammoniobutanoate + NADH + H+ (R03283, EC 1.2.1.3). Catalysed by aldehyde dehydrogenase (NAD+): LA303_10440.
- 2',3'-Cyclic AMP <=> 3'-AMP. 2',3'-Cyclic AMP + H2O <=> 3'-AMP (R03537, EC 3.1.4.16). Catalysed by 2',3'-cyclic-nucleotide 2'-phosphodiesterase / 3'-nucleotidase: LA303_09110.
- 3'-AMP <=> Adenosine. 3'-AMP + H2O <=> Adenosine + Orthophosphate (R01562, EC 3.1.3.6). Catalysed by 2',3'-cyclic-nucleotide 2'-phosphodiesterase / 3'-nucleotidase: LA303_09110; 5'/3'-nucleotidase: surE.
- 2',3'-Cyclic UMP <=> 3'-UMP. 2',3'-Cyclic UMP + H2O <=> 3'-UMP (R03538, EC 3.1.4.16). Catalysed by 2',3'-cyclic-nucleotide 2'-phosphodiesterase / 3'-nucleotidase: LA303_09110.
- 3'-UMP <=> Uridine. 3'-UMP + H2O <=> Uridine + Orthophosphate (R01877, EC 3.1.3.6). Catalysed by 2',3'-cyclic-nucleotide 2'-phosphodiesterase / 3'-nucleotidase: LA303_09110; 5'/3'-nucleotidase: surE.
- Carbamate <=> Carbamoyl phosphate. ATP + Carbamate <=> ADP + Carbamoyl phosphate (R01395, EC 2.7.2.2, 6.3.5.5). Catalysed by carbamate kinase: arcC; carbamoyl-phosphate synthase large subunit: carB; carbamoyl-phosphate synthase small subunit: carA.
- D-Allose 6-phosphate <=> D-Allulose 6-phosphate (R09030, EC 5.3.1.6). Catalysed by ribose 5-phosphate isomerase B: rpiB.
- L-Selenocysteine <=> L-Alanine + Hydrogen selenide. L-Selenocysteine + Reduced acceptor <=> Hydrogen selenide + L-Alanine + Acceptor (R03599, EC 4.4.1.16). Catalysed by cysteine desulfurase / selenocysteine lyase: LA303_12045.
- Glutaminyl-tRNA <=> L-Glutamine. ATP + L-Glutamine + tRNA(Gln) <=> AMP + Diphosphate + Glutaminyl-tRNA (R03652, EC 6.1.1.18). Catalysed by glutaminyl-tRNA synthetase: LA303_00235.
- 2',3'-Cyclic CMP <=> 3'-CMP. 2',3'-Cyclic CMP + H2O <=> 3'-CMP (R03929, EC 3.1.4.16). Catalysed by 2',3'-cyclic-nucleotide 2'-phosphodiesterase / 3'-nucleotidase: LA303_09110.
- 3'-CMP <=> Cytidine. 3'-CMP + H2O <=> Cytidine + Orthophosphate (R02370, EC 3.1.3.6). Catalysed by 2',3'-cyclic-nucleotide 2'-phosphodiesterase / 3'-nucleotidase: LA303_09110; 5'/3'-nucleotidase: surE.
- Globoside <=> alpha-D-Galactosyl-(1->4)-beta-D-galactosyl-(1->4)-beta-D-glucosyl-(1<->1)-ceramide. alpha-D-Galactosyl-(1->4)-beta-D-galactosyl-(1->4)-beta-D-glucosyl-(1<->1)-ceramide + N-Acetyl-D-galactosamine <=> Globoside + H2O (R04184, EC 3.2.1.52). Catalysed by hexosaminidase: LA303_05800.
- alpha-D-Galactosyl-(1->4)-beta-D-galactosyl-(1->4)-beta-D-glucosyl-(1<->1)-ceramide <=> Lactosylceramide. alpha-D-Galactosyl-(1->4)-beta-D-galactosyl-(1->4)-beta-D-glucosyl-(1<->1)-ceramide + H2O <=> D-Galactose + Lactosylceramide (R03618, EC 3.2.1.22). Catalysed by alpha-galactosidase: LA303_04970.
- 2-Methylbut-2-enoyl-CoA <=> (S)-2-Methylbutanoyl-CoA. (S)-2-Methylbutanoyl-CoA + Acceptor <=> 2-Methylbut-2-enoyl-CoA + Reduced acceptor (R03172, EC 1.3.8.7). Catalysed by acyl-CoA dehydrogenase: LA303_08265, LA303_12410.
- N-Acetyl-D-galactosaminyl-(N-acetylneuraminyl)-D-galactosyl-D-glucosylceramide <=> GM3. N-Acetyl-D-galactosaminyl-(N-acetylneuraminyl)-D-galactosyl-D-glucosylceramide + H2O <=> GM3 + N-Acetyl-D-galactosamine (R04586, EC 3.2.1.52). Catalysed by hexosaminidase: LA303_05800.
- 5-Hydroxyindoleacetaldehyde <=> 5-Hydroxyindoleacetate. 5-Hydroxyindoleacetaldehyde + NAD+ + H2O <=> 5-Hydroxyindoleacetate + H+ + NADH (R04903, EC 1.2.1.3). Catalysed by aldehyde dehydrogenase (NAD+): LA303_10440.
- L-Selenocystathionine <=> Selenohomocysteine. L-Selenocystathionine + H2O <=> Selenohomocysteine + Ammonia + Pyruvate (R04941, EC 4.4.1.13). Catalysed by cysteine-S-conjugate beta-lyase: LA303_05045.
- Selenohomocysteine <=> L-Selenomethionine. Selenohomocysteine + 5-Methyltetrahydropteroyltri-L-glutamate <=> L-Selenomethionine + Tetrahydropteroyltri-L-glutamate (R09365, EC 2.1.1.13). Catalysed by 5-methyltetrahydrofolate--homocysteine methyltransferase: metH.
- L-Selenomethionine <=> Methaneselenol. L-Selenomethionine + H2O <=> Methaneselenol + Ammonia + 2-Oxobutanoate (R04770, EC 4.4.1.11). Catalysed by methionine-gamma-lyase: LA303_06775, LA303_09385.
- L-Selenomethionine <=> Selenomethionyl-tRNA(Met). ATP + L-Selenomethionine + tRNA(Met) <=> AMP + Diphosphate + Selenomethionyl-tRNA(Met) (R04773, EC 6.1.1.10). Catalysed by methionyl-tRNA synthetase: metG (LA303_01100).
- GA2 <=> Lactosylceramide. GA2 + H2O <=> Lactosylceramide + N-Acetyl-D-galactosamine (R03492, EC 3.2.1.52). Catalysed by hexosaminidase: LA303_05800.
- 2',3'-Cyclic GMP <=> Guanosine 3'-phosphate. 2',3'-Cyclic GMP + H2O <=> Guanosine 3'-phosphate (R05135, EC 3.1.4.16). Catalysed by 2',3'-cyclic-nucleotide 2'-phosphodiesterase / 3'-nucleotidase: LA303_09110.
- Guanosine 3'-phosphate <=> Guanosine. Guanosine 3'-phosphate + H2O <=> Guanosine + Orthophosphate (R02148, EC 3.1.3.6). Catalysed by 2',3'-cyclic-nucleotide 2'-phosphodiesterase / 3'-nucleotidase: LA303_09110; 5'/3'-nucleotidase: surE.
- trans-3-Chloroacrylic acid <=> trans-3-Chloroallyl aldehyde. trans-3-Chloroallyl aldehyde + H2O <=> trans-3-Chloroacrylic acid + 2 H+ (R05237, EC 1.2.1.3). Catalysed by aldehyde dehydrogenase (NAD+): LA303_10440.
- trans-3-Chloroallyl aldehyde <=> trans-3-Chloro-2-propene-1-ol. trans-3-Chloro-2-propene-1-ol + NAD+ <=> trans-3-Chloroallyl aldehyde + NADH + H+ (R05233, EC 1.1.1.1). Catalysed by alcohol dehydrogenase: LA303_08710.
- cis-3-Chloroacrylic acid <=> cis-3-Chloroallyl aldehyde. cis-3-Chloroallyl aldehyde + H2O <=> cis-3-Chloroacrylic acid + 2 H+ (R05238, EC 1.2.1.3). Catalysed by aldehyde dehydrogenase (NAD+): LA303_10440.
- cis-3-Chloroallyl aldehyde <=> cis-3-Chloro-2-propene-1-ol. cis-3-Chloro-2-propene-1-ol + NAD+ <=> cis-3-Chloroallyl aldehyde + NADH + H+ (R05234, EC 1.1.1.1). Catalysed by alcohol dehydrogenase: LA303_08710.
- Chloroacetic acid <=> Chloroacetaldehyde. Chloroacetaldehyde + NAD+ + H2O <=> Chloroacetic acid + NADH + H+ (R05286, EC 1.2.1.3). Catalysed by aldehyde dehydrogenase (NAD+): LA303_10440.
- L-Allothreonine <=> Glycine. L-Allothreonine <=> Glycine + Acetaldehyde (R06171, EC 4.1.2.48). Catalysed by threonine aldolase: LA303_13255.
- (R)-Lipoate <=> Lipoyl-AMP. ATP + (R)-Lipoate <=> Diphosphate + Lipoyl-AMP (R07770, EC 6.3.1.20). Catalysed by lipoate---protein ligase: LA303_04535.
- Linamarin <=> Acetone cyanohydrin. Linamarin + H2O <=> Acetone cyanohydrin + beta-D-Glucose (R10040, EC 3.2.1.21). Catalysed by beta-glucosidase: LA303_00720, LA303_05325, LA303_07255; beta-glucosidase: LA303_08535.
- (S)-2-Aminobutanoate <=> 2-Oxobutanoate. (S)-2-Aminobutanoate + 2-Oxoglutarate <=> 2-Oxobutanoate + L-Glutamate (R10991, EC 2.6.1.42). Catalysed by branched-chain amino acid aminotransferase: LA303_09085, LA303_10935.
- (R)-Lipoate <=> Enzyme N6-(lipoyl)lysine. ATP + (R)-Lipoate + [Lipoyl-carrier protein]-L-lysine <=> Protein N6-(lipoyl)lysine + AMP + Diphosphate (R11143, EC 6.3.1.20). Catalysed by lipoate---protein ligase: LA303_04535.
- H. pylori KDO2-lipid IVA <=> Stearoyl-KDO2-lipid IVA. Octadecanoyl-[acyl-carrier protein] + H. pylori KDO2-lipid IVA <=> Stearoyl-KDO2-lipid IVA + Acyl-carrier protein (R12193, EC 2.3.1.-). Catalysed by Kdo2-lipid IVA lauroyltransferase/acyltransferase: LA303_13060.
- UDP-N-acetyl-alpha-D-muramoyl-L-alanyl-L-glutamate <=> UDP-N-acetylmuramoyl-L-alanyl-D-glutamate. ATP + UDP-N-acetyl-alpha-D-muramoyl-L-alanyl-L-glutamate + H2O <=> AMP + Diphosphate + UDP-N-acetylmuramoyl-L-alanyl-D-glutamate (R12271, EC 5.1.1.23). Catalysed by UDP-N-acetyl-alpha-D-muramoyl-L-alanyl-L-glutamate epimerase: LA303_08775.
- (R)-Lipoate <=> Lipoylprotein. ATP + (R)-Lipoate + Glycine cleavage system H <=> Lipoylprotein + AMP + Diphosphate (R12433, EC 6.3.1.20). Catalysed by lipoate---protein ligase: LA303_04535.
- Dihydrolipoate <=> Dihydrolipoyl-AMP. ATP + Dihydrolipoate <=> Dihydrolipoyl-AMP + Diphosphate (R12434). Catalysed by lipoate---protein ligase: LA303_04535.
- Daidzin <=> Daidzein. Daidzin + H2O <=> Daidzein + beta-D-Glucose (R13051, EC 3.2.1.21). Catalysed by beta-glucosidase: LA303_00720, LA303_05325, LA303_07255; beta-glucosidase: LA303_08535.
- Acyl-[acyl-carrier protein] + Malonyl-[acyl-carrier protein] <=> 3-Oxoacyl-[acyl-carrier protein] + CO2 + Acyl-carrier protein (R02768, EC 2.3.1.179). Catalysed by 3-oxoacyl-[acyl-carrier-protein] synthase II: fabF.

## Other genes on the map
- atpB (LA303_12955): F0F1 ATP synthase subunit A [K02108]
- atpF (LA303_12940): F0F1 ATP synthase subunit B [K02109]
- atpE (LA303_12950): ATP synthase F0 subunit C [K02110]
- atpA (LA303_12930): F0F1 ATP synthase subunit alpha [K02111; EC 7.1.2.2, 7.2.2.1]
- atpD (LA303_12755): F0F1 ATP synthase subunit beta [K02112; EC 7.1.2.2, 7.2.2.1]
- atpH (LA303_12935): ATP synthase F1 subunit delta [K02113]
- atpC (LA303_12760): ATP synthase F1 subunit epsilon [K02114]
- atpG (LA303_12925): ATP synthase F1 subunit gamma [K02115]
- nagB (LA303_00685): glucosamine-6-phosphate deaminase [K02564; EC 3.5.99.6]
- LA303_08290: glycosyltransferase family 9 protein [K02843; EC 2.4.99.24]
- LA303_03555: transpeptidase family protein [K03587; EC 3.4.16.4]
- LA303_04910: transglycosylase domain-containing protein [K05366; EC 2.4.99.28, 3.4.16.4]
- pbpC (LA303_00020): penicillin-binding protein 1C [K05367; EC 2.4.99.28]
- mrdA (LA303_00955): penicillin-binding protein 2 [K05515; EC 3.4.16.4]
- dacB (LA303_11290): D-alanyl-D-alanine carboxypeptidase/D-alanyl-D-alanine-endopeptidase [K07259; EC 3.4.16.4, 3.4.21.-]

Name of this pathway: Metabolic pathways - Candidatus Sulfidibacterium hydrothermale
KEGG pathway shyr01100

## Modules complete in this genome
- Lysine biosynthesis, DAP aminotransferase pathway, aspartate => lysine (M00527)
- Valine/isoleucine biosynthesis, pyruvate => valine / 2-oxobutanoate => isoleucine (M00019)
- Serine biosynthesis, glycerate-3P => serine (M00020)
- Tryptophan biosynthesis, chorismate => tryptophan (M00023)
- C10-C20 isoprenoid biosynthesis, bacteria (M00364)
- Histidine biosynthesis, PRPP => histidine (M00026)
- Adenine ribonucleotide biosynthesis, IMP => ADP,ATP (M00049)
- Guanine ribonucleotide biosynthesis, IMP => GDP,GTP (M00050)
- De novo pyrimidine biosynthesis, glutamine (+ PRPP) => UMP (M00051)
- Pyrimidine ribonucleotide biosynthesis, UMP => UDP/UTP,CDP/CTP (M00052)
- beta-Oxidation, acyl-CoA synthesis (M00086)
- ADP-LDmanHep biosynthesis, sedoheptulose-7P => ADP-LDmanHep (M00064)
- Histidine degradation, histidine => N-formiminoglutamate => glutamate (M00045)
- Citrate cycle, first carbon oxidation, oxaloacetate => 2-oxoglutarate (M00010)
- Citrate cycle, second carbon oxidation, 2-oxoglutarate => oxaloacetate (M00011)
- Glycolysis, core module involving three-carbon compounds (M00002)
- Gluconeogenesis, oxaloacetate => fructose-6P (M00003)
- PRPP biosynthesis, ribose-5P => PRPP (M00005)
- Glycolysis (Embden-Meyerhof pathway), glucose => pyruvate (M00001)
- NAD biosynthesis, aspartate => quinolinate => NAD (M00115)
- Pentose phosphate pathway, non-oxidative phase, fructose-6P => ribose-5P (M00007)
- Citrate cycle (TCA cycle, Krebs cycle) (M00009)
- Threonine biosynthesis, aspartate => homoserine => threonine (M00018)
- Coenzyme A biosynthesis, pantothenate => CoA (M00120)
- Heme biosynthesis, plants and bacteria, glutamate => heme (M00121)
- Isoleucine biosynthesis, pyruvate => 2-oxobutanoate (M00535)
- Glycine cleavage system (M00621)
- F-type ATPase, prokaryotes and chloroplasts (M00157)
- Phosphate acetyltransferase-acetate kinase pathway, acetyl-CoA => acetate (M00579)
- Leucine biosynthesis, 2-oxoisovalerate => 2-oxoisocaproate (M00432)
- Pyruvate oxidation, pyruvate => acetyl-CoA (M00307)
- Phosphatidylethanolamine (PE) biosynthesis, PA => PS => PE (M00093)
- CAM (Crassulacean acid metabolism), light (M00169)
- Arginine biosynthesis, ornithine => arginine (M00844)
- dTDP-L-Rha biosynthesis, Glc-1P => dTDP-L-Rha (M00793)
- Lipoic acid biosynthesis, plants and bacteria, octanoyl-ACP => dihydrolipoyl-E2/H (M00881)
- Proline degradation, proline => glutamate (M00970)
- Proline metabolism (M00972)
- Guanine ribonucleotide degradation, GMP => Urate (M00959)
- UDP-GlcA/GalA biosynthesis, UDP-Glc => UDP-GlcA => UDP-GalA (M00999)
- UDP-ManNAc3NAcA biosynthesis, UDP-GlcNAc => UDP-ManNAc3NAcA (M01035)
- GDP-Man biosynthesis, Fru-6P => GDP-Man (M01000)

## Related pathways
- Glycolysis / Gluconeogenesis; Citrate cycle (TCA cycle); Pentose phosphate pathway; Pentose and glucuronate interconversions; Fructose and mannose metabolism; Galactose metabolism; Ascorbate and aldarate metabolism; Fatty acid biosynthesis; Fatty acid degradation; Ubiquinone and other terpenoid-quinone biosynthesis; Oxidative phosphorylation; Arginine biosynthesis; Purine metabolism; Pyrimidine metabolism; Alanine, aspartate and glutamate metabolism; Glycine, serine and threonine metabolism; Monobactam biosynthesis; Cysteine and methionine metabolism; Valine, leucine and isoleucine degradation; Valine, leucine and isoleucine biosynthesis; Lysine biosynthesis; Lysine degradation; Arginine and proline metabolism; Histidine metabolism; Tyrosine metabolism; Phenylalanine metabolism; Benzoate degradation; Tryptophan metabolism; Phenylalanine, tyrosine and tryptophan biosynthesis; Novobiocin biosynthesis; beta-Alanine metabolism; Taurine and hypotaurine metabolism; Selenocompound metabolism; Cyanoamino acid metabolism; D-Amino acid metabolism; Glutathione metabolism; Starch and sucrose metabolism; Other glycan degradation; Amino sugar and nucleotide sugar metabolism; Streptomycin biosynthesis; Polyketide sugar unit biosynthesis; Acarbose and validamycin biosynthesis; Lipopolysaccharide biosynthesis; O-Antigen nucleotide sugar biosynthesis; Exopolysaccharide biosynthesis; Peptidoglycan biosynthesis; Teichoic acid biosynthesis; Glycerolipid metabolism; Inositol phosphate metabolism; Glycerophospholipid metabolism; alpha-Linolenic acid metabolism; Sphingolipid metabolism; Pyruvate metabolism; Chloroalkane and chloroalkene degradation; Naphthalene degradation; Aminobenzoate degradation; Glyoxylate and dicarboxylate metabolism; Propanoate metabolism; Styrene degradation; Butanoate metabolism; C5-Branched dibasic acid metabolism; One carbon pool by folate; Methane metabolism; Carbon fixation by Calvin cycle; Other carbon fixation pathways; Thiamine metabolism; Riboflavin metabolism; Vitamin B6 metabolism; Nicotinate and nicotinamide metabolism; Pantothenate and CoA biosynthesis; Biotin metabolism; Lipoic acid metabolism; Folate biosynthesis; Porphyrin metabolism; Terpenoid backbone biosynthesis; Pinene, camphor and geraniol degradation; Nitrogen metabolism; Sulfur metabolism; Degradation of flavonoids; Biosynthesis of various plant secondary metabolites
